Inorganic Ion Transport and Metabolism in an organism or community that the file does not name
Subsystem of CS_bin_20_pep (JianfengLiu1/Biohydrogen_GEMs_iMeta), a genome-scale metabolic model of an organism or community that the file does not name. It holds 14 reactions and 10 genes.
The model file names no subsystems; reactions are grouped by the subsystem or pathway that their identifiers have in BiGG, VMH, KEGG or MetaCyc, so a group may be only a fragment of its pathway.

reaction | equation | compartment | EC | gene rule | PMID
CAt6pp: Calcium / sodium antiporter (1:1) | Calcium [cytosol] + Sodium [periplasm] <=> Calcium [periplasm] + Sodium [cytosol] | several | - | CS_bin_20_GM000865 | -
CU2abcpp: Copper (Cu+2) ABC transporter (periplasm) | ATP [cytosol] + Copper [cytosol] + H2O [cytosol] => ADP [cytosol] + Copper [periplasm] + H+ [cytosol] + Phosphate [cytosol] | several | 3.6.3.4 | CS_bin_20_GM001084 | -
FE3DCITexs: Dicitrate Fe(III) binding (spontaneous) | 2 Citrate + Iron (Fe3+) => Fe(III)dicitrate | extracellular space | - | none (spontaneous) | -
H2SO: Hydrogen sulfide oxidation | Hydrogen sulfide + 2 O2 => 2 H+ + Sulfate | cytosol | - | none (spontaneous) | -
NH4tpp: Ammonia reversible transport (periplasm) | Ammonium [periplasm] <=> Ammonium [cytosol] | several | - | none (spontaneous) | -
O2tpp: O2 transport via diffusion (periplasm) | O2 [periplasm] <=> O2 [cytosol] | several | - | none (spontaneous) | -
PIt2rpp: Phosphate reversible transport via symport (periplasm) | H+ [periplasm] + Phosphate [periplasm] => H+ [cytosol] + Phosphate [cytosol] | several | - | CS_bin_20_GM001448 | -
PIuabcpp: Phosphate transport via ABC system (uptake, periplasm) | ATP [cytosol] + H2O [cytosol] + Phosphate [periplasm] => ADP [cytosol] + H+ [cytosol] + 2 Phosphate [cytosol] | several | 3.6.3.27 | CS_bin_20_GM000260 | -
ZN2abcpp: Zinc (Zn+2) ABC transporter, efflux (periplasm) | ATP [cytosol] + H2O [cytosol] + Zinc [cytosol] => ADP [cytosol] + H+ [cytosol] + Phosphate [cytosol] + Zinc [periplasm] | several | 3.6.3.5 | - | -
Kabcpp: Potassium ABC transporter (periplasm) | ATP [cytosol] + H2O [cytosol] + Potassium [periplasm] => ADP [cytosol] + H+ [cytosol] + Potassium [cytosol] + Phosphate [cytosol] | several | 3.6.3.10, 3.6.3.12 | CS_bin_20_GM000553 | -
Kt3pp: Potassium transport out via proton antiport (periplasm) | H+ [periplasm] + Potassium [cytosol] => H+ [cytosol] + Potassium [periplasm] | several | - | CS_bin_20_GM001306 or CS_bin_20_GM001622 | -
Kt2pp: Potassium transport in via proton symport (periplasm) | H+ [periplasm] + Potassium [periplasm] => H+ [cytosol] + Potassium [cytosol] | several | - | CS_bin_20_GM001617 | -
MG2t3_2pp: Magnesium (Mg+2) transport in/out via proton antiport (periplasm) | 2 H+ [periplasm] + Magnesium [cytosol] => 2 H+ [cytosol] + Magnesium [periplasm] | several | - | - | -
MG2uabcpp: Magnesium (Mg+2) ABC transporter (ubtake, periplasm) | ATP [cytosol] + H2O [cytosol] + Magnesium [periplasm] => ADP [cytosol] + H+ [cytosol] + Magnesium [cytosol] + Phosphate [cytosol] | several | 3.6.3.2 | CS_bin_20_GM001006 or CS_bin_20_GM001298 | -